One subsystem of iMM1415 (opencobra/m_model_collection), a genome-scale metabolic model of Mus musculus: 72 reactions and 25 genes.
The model file names no subsystems; reactions are grouped by the subsystem or pathway that their identifiers have in BiGG, VMH, KEGG or MetaCyc, so a group may be only a fragment of its pathway.

1. 5-glutamyl-10FTHF transport, lysosomal
   10-formyltetrahydrofolate-[Glu](5) [cytosol] -> 10-formyltetrahydrofolate-[Glu](5) [lysosome]

2. 6-glutamyl-10FTHF transport, lysosomal
   10-formyltetrahydrofolate-[Glu](6) [cytosol] -> 10-formyltetrahydrofolate-[Glu](6) [lysosome]

3. 7-glutamyl-10FTHF transport, lysosomal
   10-formyltetrahydrofolate-[Glu](7) [cytosol] -> 10-formyltetrahydrofolate-[Glu](7) [lysosome]

4. 10-Formyltetrahydrofolate lysosomal transport via diffusion
   10-Formyltetrahydrofolate [cytosol] <-> 10-Formyltetrahydrofolate [lysosome]

5. 5-glutamyl-DHF transport, lysosomal
   Pentaglutamyl folate (DHF) [cytosol] -> Pentaglutamyl folate (DHF) [lysosome]

6. 5-glutamyl-THF transport, lysosomal
   Pentaglutamyl folate (THF) [cytosol] -> Pentaglutamyl folate (THF) [lysosome]

7. 6-glutamyl-DHF transport, lysosomal
   Haxglutamyl folate (DHF) [cytosol] -> Haxglutamyl folate (DHF) [lysosome]

8. 6-glutamyl-THF transport, lysosomal
   Hexaglutamyl folate (THF) [cytosol] -> Hexaglutamyl folate (THF) [lysosome]

9. 7-glutamyl-DHF transport, lysosomal
   Heptaglutamyl folate (DHF) [cytosol] -> Heptaglutamyl folate (DHF) [lysosome]

10. 7-glutamyl-THF transport, lysosomal
   Heptaglutamyl folate (THF) [cytosol] -> Heptaglutamyl folate (THF) [lysosome]

11. 4-aminobutyrate reversible transport in via proton symport (lysosome)
   H+ [lysosome] + 4-Aminobutanoate [lysosome] <-> 4-Aminobutanoate [cytosol] + H+ [cytosol]
   Genes: Slc36a1

12. Acgagbside hs intracellular transport
   Alpha GalNAc globoside (homo sapiens) [cytosol] <-> Alpha GalNAc globoside (homo sapiens) [lysosome]

13. N-acetyl-galactosamine lysosomal efflux
   N-Acetyl-D-galactosamine [lysosome] -> N-Acetyl-D-galactosamine [cytosol]

14. N-acetyl-glucosamine lysosomal efflux
   N-Acetyl-D-glucosamine [lysosome] -> N-Acetyl-D-glucosamine [cytosol]

15. Acgbgbside hs intracellular transport
   Beta GalNAc globoside (homo sapiens) [cytosol] <-> Beta GalNAc globoside (homo sapiens) [lysosome]

16. N-acetylneuraminate transport into lysososme
   N-Acetylneuraminate [cytosol] + H+ [cytosol] <-> H+ [lysosome] + N-Acetylneuraminate [lysosome]
   Genes: Slc17a5

17. Adenine facilated transport from lysosome
   Adenine [lysosome] <-> Adenine [cytosol]
   Genes: Slc29a3

18. Adenosine facilated transport from lysosome
   Adenosine [lysosome] <-> Adenosine [cytosol]
   Genes: Slc29a3

19. L-alanine reversible transport via proton symport (lysosome)
   L-Alanine [lysosome] + H+ [lysosome] <-> H+ [cytosol] + L-Alanine [cytosol]
   Genes: Slc36a1

20. V-type ATPase, H+ transporting, lysosomal, EC 3.6.3.14
   H2O [cytosol] + 3 H+ [cytosol] + ATP C10H12N5O13P3 [cytosol] -> ADP C10H12N5O10P2 [cytosol] + Phosphate [cytosol] + 4 H+ [lysosome]
   Genes: ((Atp6v0b and Atp6v0c and Atp6v0a4 and Atp6v0e and Atp6v0d2) or (Atp6v0b and Atp6v0c and Atp6v0a4 and Atp6v0e and Atp6v0d1) or (Atp6v0b and Atp6v0c and Atp6v0e and Atp6v0a1 and Atp6v0d2) or (Atp6v0b and Atp6v0c and Atp6v0e and Atp6v0a1 and Atp6v0d1) or (Atp6v0b and Atp6v0c and Atp6v0e and Atp6v0a4 and Atp6v0d2) or (Atp6v0b and Atp6v0c and Atp6v0e and Tcirg1 and Atp6v0d1) or (Atp6v0b and Atp6v0c and Atp6v0e and Atp6v0d2 and Atp6v0a4) or (Atp6v0b and Atp6v0c and Atp6v0e and Atp6v0d1 and Atp6v0a2) or (Atp6v0b and Atp6v0c and Atp6v0e and Tcirg1 and Atp6v0d2) or (Atp6v0b and Atp6v0c and Atp6v0e and Atp6v0a4 and Atp6v0d1) or (Atp6v0b and Atp6v0c and Atp6v0e and Atp6v0d2 and Atp6v0a2) or (Atp6v0b and Atp6v0c and Atp6v0e and Atp6v0d1 and Atp6v0a4) or (Atp6v0b and Atp6v0c and Atp6v0e and Tcirg1 and Atp6v0d2) or (Atp6v0b and Atp6v0c and Atp6v0e and Tcirg1 and Atp6v0d1)) and ((Atp6v1d and Atp6v1f and Atp6v1g1 and Atp6v1e1 and Atp6v1c1 and Atp6v1a and Atp6v1h and Atp6v1b2) or (Atp6v1d and Atp6v1f and Atp6v1g3 and Atp6v1b1 and Atp6v1e2 and Atp6v1h and Atp6v1c1 and Atp6v1a) or (Atp6v1d and Atp6v1h and Atp6v1f and Atp6v1g2 and Atp6v1c2 and Atp6v1b1 and Atp6v1a and Atp6v1e2) or (Atp6v1d and Atp6v1f and Atp6v1c1 and Atp6v1g2 and Atp6v1a and Atp6v1h and Atp6v1e2 and Atp6v1b2) or (Atp6v1d and Atp6v1g2 and Atp6v1f and Atp6v1b1 and Atp6v1h and Atp6v1e1 and Atp6v1a and Atp6v1c1) or (Atp6v1d and Atp6v1h and Atp6v1g2 and Atp6v1f and Atp6v1e1 and Atp6v1c2 and Atp6v1b1 and Atp6v1a) or (Atp6v1d and Atp6v1h and Atp6v1f and Atp6v1g3 and Atp6v1e1 and Atp6v1c2 and Atp6v1a and Atp6v1b2) or (Atp6v1d and Atp6v1f and Atp6v1e2 and Atp6v1g3 and Atp6v1h and Atp6v1c1 and Atp6v1a and Atp6v1b2) or (Atp6v1d and Atp6v1f and Atp6v1g3 and Atp6v1c2 and Atp6v1e1 and Atp6v1a and Atp6v1h and Atp6v1b2) or (Atp6v1d and Atp6v1f and Atp6v1g2 and Atp6v1b1 and Atp6v1h and Atp6v1e1 and Atp6v1c1 and Atp6v1a) or (Atp6v1d and Atp6v1g2 and Atp6v1f and Atp6v1b1 and Atp6v1a and Atp6v1h and Atp6v1e2 and Atp6v1c1) or (Atp6v1d and Atp6v1h and Atp6v1f and Atp6v1c2 and Atp6v1b1 and Atp6v1a and Atp6v1g1 and Atp6v1e2) or (Atp6v1d and Atp6v1h and Atp6v1g2 and Atp6v1f and Atp6v1c1 and Atp6v1b1 and Atp6v1a and Atp6v1e2) or (Atp6v1d and Atp6v1g2 and Atp6v1f and Atp6v1h and Atp6v1e1 and Atp6v1a and Atp6v1b2 and Atp6v1c1) or (Atp6v1d and Atp6v1f and Atp6v1c2 and Atp6v1b1 and Atp6v1e2 and Atp6v1g3 and Atp6v1h and Atp6v1a) or (Atp6v1d and Atp6v1h and Atp6v1g2 and Atp6v1f and Atp6v1b1 and Atp6v1a and Atp6v1e2 and Atp6v1c1) or (Atp6v1d and Atp6v1f and Atp6v1c2 and Atp6v1g3 and Atp6v1h and Atp6v1e1 and Atp6v1a and Atp6v1b2) or (Atp6v1d and Atp6v1f and Atp6v1g2 and Atp6v1e1 and Atp6v1a and Atp6v1h and Atp6v1b2 and Atp6v1c1) or (Atp6v1d and Atp6v1f and Atp6v1c2 and Atp6v1b1 and Atp6v1g3 and Atp6v1e1 and Atp6v1a and Atp6v1h) or (Atp6v1d and Atp6v1f and Atp6v1g3 and Atp6v1a and Atp6v1h and Atp6v1e2 and Atp6v1c1 and Atp6v1b2) or (Atp6v1d and Atp6v1f and Atp6v1g2 and Atp6v1c2 and Atp6v1b1 and Atp6v1e2 and Atp6v1h and Atp6v1a) or (Atp6v1d and Atp6v1g2 and Atp6v1f and Atp6v1c2 and Atp6v1a and Atp6v1h and Atp6v1e2 and Atp6v1b2) or (Atp6v1d and Atp6v1f and Atp6v1g2 and Atp6v1a and Atp6v1h and Atp6v1e2 and Atp6v1c1 and Atp6v1b2) or (Atp6v1d and Atp6v1f and Atp6v1g3 and Atp6v1c1 and Atp6v1b1 and Atp6v1a and Atp6v1h and Atp6v1e2) or (Atp6v1d and Atp6v1f and Atp6v1b1 and Atp6v1e2 and Atp6v1g3 and Atp6v1h and Atp6v1c1 and Atp6v1a) or (Atp6v1d and Atp6v1g2 and Atp6v1f and Atp6v1c2 and Atp6v1h and Atp6v1e1 and Atp6v1a and Atp6v1b2) or (Atp6v1d and Atp6v1h and Atp6v1f and Atp6v1g3 and Atp6v1e1 and Atp6v1b1 and Atp6v1a and Atp6v1c1) or (Atp6v1d and Atp6v1f and Atp6v1h and Atp6v1g3 and Atp6v1c2 and Atp6v1b1 and Atp6v1e2 and Atp6v1a) or (Atp6v1d and Atp6v1f and Atp6v1g3 and Atp6v1c2 and Atp6v1b1 and Atp6v1e1 and Atp6v1a and Atp6v1h) or (Atp6v1d and Atp6v1f and Atp6v1e1 and Atp6v1a and Atp6v1h and Atp6v1g1 and Atp6v1c1 and Atp6v1b2) or (Atp6v1d and Atp6v1f and Atp6v1b1 and Atp6v1e2 and Atp6v1g3 and Atp6v1h and Atp6v1a and Atp6v1c1) or (Atp6v1d and Atp6v1f and Atp6v1g2 and Atp6v1b1 and Atp6v1e2 and Atp6v1h and Atp6v1c1 and Atp6v1a) or (Atp6v1d and Atp6v1h and Atp6v1f and Atp6v1g3 and Atp6v1e1 and Atp6v1c1 and Atp6v1a and Atp6v1b2) or (Atp6v1d and Atp6v1h and Atp6v1f and Atp6v1c1 and Atp6v1a and Atp6v1g1 and Atp6v1e2 and Atp6v1b2) or (Atp6v1d and Atp6v1f and Atp6v1g2 and Atp6v1b1 and Atp6v1a and Atp6v1h and Atp6v1e2 and Atp6v1c1) or (Atp6v1d and Atp6v1h and Atp6v1f and Atp6v1g3 and Atp6v1a and Atp6v1e2 and Atp6v1c1 and Atp6v1b2) or (Atp6v1d and Atp6v1h and Atp6v1f and Atp6v1e1 and Atp6v1g2 and Atp6v1c2 and Atp6v1a and Atp6v1b2) or (Atp6v1d and Atp6v1f and Atp6v1g3 and Atp6v1h and Atp6v1e1 and Atp6v1c1 and Atp6v1a and Atp6v1b2) or (Atp6v1d and Atp6v1h and Atp6v1f and Atp6v1e1 and Atp6v1b1 and Atp6v1a and Atp6v1g3 and Atp6v1c1) or (Atp6v1d and Atp6v1h and Atp6v1f and Atp6v1b1 and Atp6v1g2 and Atp6v1e2 and Atp6v1a and Atp6v1c1) or (Atp6v1d and Atp6v1g2 and Atp6v1f and Atp6v1c2 and Atp6v1b1 and Atp6v1h and Atp6v1e1 and Atp6v1a) or (Atp6v1d and Atp6v1f and Atp6v1g2 and Atp6v1b1 and Atp6v1e1 and Atp6v1a and Atp6v1h and Atp6v1c1) or (Atp6v1d and Atp6v1g2 and Atp6v1f and Atp6v1c2 and Atp6v1b1 and Atp6v1e2 and Atp6v1h and Atp6v1a) or (Atp6v1d and Atp6v1f and Atp6v1g3 and Atp6v1b1 and Atp6v1e1 and Atp6v1a and Atp6v1h and Atp6v1c1) or (Atp6v1d and Atp6v1f and Atp6v1g3 and Atp6v1b1 and Atp6v1e2 and Atp6v1h and Atp6v1a and Atp6v1c1) or (Atp6v1d and Atp6v1f and Atp6v1e1 and Atp6v1b1 and Atp6v1a and Atp6v1h and Atp6v1g1 and Atp6v1c1) or (Atp6v1d and Atp6v1h and Atp6v1f and Atp6v1e1 and Atp6v1g2 and Atp6v1a and Atp6v1c1 and Atp6v1b2) or (Atp6v1d and Atp6v1f and Atp6v1g3 and Atp6v1e1 and Atp6v1c1 and Atp6v1a and Atp6v1h and Atp6v1b2) or (Atp6v1d and Atp6v1h and Atp6v1f and Atp6v1e1 and Atp6v1c1 and Atp6v1a and Atp6v1g1 and Atp6v1b2) or (Atp6v1d and Atp6v1f and Atp6v1g3 and Atp6v1c2 and Atp6v1e2 and Atp6v1h and Atp6v1a and Atp6v1b2) or (Atp6v1d and Atp6v1f and Atp6v1g3 and Atp6v1c2 and Atp6v1h and Atp6v1e1 and Atp6v1a and Atp6v1b2) or (Atp6v1d and Atp6v1f and Atp6v1c2 and Atp6v1b1 and Atp6v1g3 and Atp6v1h and Atp6v1e1 and Atp6v1a) or (Atp6v1d and Atp6v1f and Atp6v1c2 and Atp6v1b1 and Atp6v1a and Atp6v1h and Atp6v1g1 and Atp6v1e2) or (Atp6v1d and Atp6v1h and Atp6v1g2 and Atp6v1f and Atp6v1a and Atp6v1e2 and Atp6v1c1 and Atp6v1b2) or (Atp6v1d and Atp6v1h and Atp6v1f and Atp6v1g3 and Atp6v1e1 and Atp6v1a and Atp6v1c1 and Atp6v1b2) or (Atp6v1d and Atp6v1h and Atp6v1f and Atp6v1e1 and Atp6v1c1 and Atp6v1g2 and Atp6v1a and Atp6v1b2) or (Atp6v1d and Atp6v1f and Atp6v1g2 and Atp6v1c2 and Atp6v1h and Atp6v1e1 and Atp6v1a and Atp6v1b2) or (Atp6v1d and Atp6v1f and Atp6v1c1 and Atp6v1a and Atp6v1h and Atp6v1g1 and Atp6v1e2 and Atp6v1b2) or (Atp6v1d and Atp6v1h and Atp6v1f and Atp6v1e1 and Atp6v1b1 and Atp6v1a and Atp6v1g1 and Atp6v1c1) or (Atp6v1d and Atp6v1f and Atp6v1c2 and Atp6v1a and Atp6v1h and Atp6v1g1 and Atp6v1e2 and Atp6v1b2) or (Atp6v1d and Atp6v1g2 and Atp6v1f and Atp6v1a and Atp6v1h and Atp6v1e2 and Atp6v1c1 and Atp6v1b2) or (Atp6v1d and Atp6v1f and Atp6v1b1 and Atp6v1g3 and Atp6v1e1 and Atp6v1c1 and Atp6v1a and Atp6v1h) or (Atp6v1d and Atp6v1f and Atp6v1g2 and Atp6v1c2 and Atp6v1a and Atp6v1h and Atp6v1e2 and Atp6v1b2) or (Atp6v1d and Atp6v1h and Atp6v1f and Atp6v1c1 and Atp6v1b1 and Atp6v1a and Atp6v1g1 and Atp6v1e2) or (Atp6v1d and Atp6v1f and Atp6v1g3 and Atp6v1h and Atp6v1e1 and Atp6v1c1 and Atp6v1a and Atp6v1b2) or (Atp6v1d and Atp6v1f and Atp6v1c1 and Atp6v1a and Atp6v1h and Atp6v1e2 and Atp6v1g3 and Atp6v1b2) or (Atp6v1d and Atp6v1f and Atp6v1g2 and Atp6v1c2 and Atp6v1b1 and Atp6v1h and Atp6v1e1 and Atp6v1a) or (Atp6v1d and Atp6v1g2 and Atp6v1f and Atp6v1h and Atp6v1e1 and Atp6v1c1 and Atp6v1a and Atp6v1b2) or (Atp6v1d and Atp6v1f and Atp6v1g3 and Atp6v1c1 and Atp6v1a and Atp6v1h and Atp6v1e2 and Atp6v1b2) or (Atp6v1d and Atp6v1f and Atp6v1b1 and Atp6v1g3 and Atp6v1e1 and Atp6v1a and Atp6v1h and Atp6v1c1) or (Atp6v1d and Atp6v1f and Atp6v1a and Atp6v1h and Atp6v1e2 and Atp6v1g3 and Atp6v1c1 and Atp6v1b2) or (Atp6v1d and Atp6v1f and Atp6v1b1 and Atp6v1g1 and Atp6v1e2 and Atp6v1h and Atp6v1c1 and Atp6v1a) or (Atp6v1d and Atp6v1h and Atp6v1f and Atp6v1c2 and Atp6v1b1 and Atp6v1a and Atp6v1e2 and Atp6v1g3) or (Atp6v1d and Atp6v1h and Atp6v1f and Atp6v1c1 and Atp6v1a and Atp6v1e2 and Atp6v1g3 and Atp6v1b2) or (Atp6v1d and Atp6v1h and Atp6v1f and Atp6v1e1 and Atp6v1a and Atp6v1g1 and Atp6v1c1 and Atp6v1b2) or (Atp6v1d and Atp6v1g2 and Atp6v1f and Atp6v1e1 and Atp6v1a and Atp6v1h and Atp6v1b2 and Atp6v1c1) or (Atp6v1d and Atp6v1g2 and Atp6v1f and Atp6v1h and Atp6v1c2 and Atp6v1a and Atp6v1e2 and Atp6v1b2) or (Atp6v1d and Atp6v1f and Atp6v1g3 and Atp6v1b1 and Atp6v1h and Atp6v1e1 and Atp6v1c1 and Atp6v1a) or (Atp6v1d and Atp6v1f and Atp6v1c2 and Atp6v1g1 and Atp6v1h and Atp6v1e1 and Atp6v1a and Atp6v1b2) or (Atp6v1d and Atp6v1f and Atp6v1c2 and Atp6v1b1 and Atp6v1g1 and Atp6v1h and Atp6v1e1 and Atp6v1a) or (Atp6v1d and Atp6v1f and Atp6v1e1 and Atp6v1c1 and Atp6v1b1 and Atp6v1a and Atp6v1h and Atp6v1g1) or (Atp6v1d and Atp6v1h and Atp6v1g2 and Atp6v1f and Atp6v1c1 and Atp6v1a and Atp6v1e2 and Atp6v1b2) or (Atp6v1d and Atp6v1f and Atp6v1b1 and Atp6v1g2 and Atp6v1e1 and Atp6v1c1 and Atp6v1a and Atp6v1h) or (Atp6v1d and Atp6v1f and Atp6v1c2 and Atp6v1e2 and Atp6v1g3 and Atp6v1h and Atp6v1a and Atp6v1b2) or (Atp6v1d and Atp6v1f and Atp6v1g3 and Atp6v1h and Atp6v1e1 and Atp6v1a and Atp6v1b2 and Atp6v1c1) or (Atp6v1d and Atp6v1h and Atp6v1f and Atp6v1g3 and Atp6v1c1 and Atp6v1b1 and Atp6v1a and Atp6v1e2) or (Atp6v1d and Atp6v1h and Atp6v1f and Atp6v1e1 and Atp6v1c2 and Atp6v1a and Atp6v1g3 and Atp6v1b2) or (Atp6v1d and Atp6v1h and Atp6v1f and Atp6v1g3 and Atp6v1b1 and Atp6v1a and Atp6v1e2 and Atp6v1c1) or (Atp6v1d and Atp6v1f and Atp6v1e1 and Atp6v1c2 and Atp6v1a and Atp6v1h and Atp6v1g1 and Atp6v1b2) or (Atp6v1d and Atp6v1g2 and Atp6v1f and Atp6v1h and Atp6v1c1 and Atp6v1b1 and Atp6v1a and Atp6v1e2) or (Atp6v1d and Atp6v1f and Atp6v1b1 and Atp6v1g3 and Atp6v1h and Atp6v1e1 and Atp6v1a and Atp6v1c1) or (Atp6v1d and Atp6v1f and Atp6v1g2 and Atp6v1e2 and Atp6v1h and Atp6v1c1 and Atp6v1a and Atp6v1b2) or (Atp6v1d and Atp6v1h and Atp6v1f and Atp6v1g2 and Atp6v1c2 and Atp6v1a and Atp6v1e2 and Atp6v1b2) or (Atp6v1d and Atp6v1h and Atp6v1f and Atp6v1e1 and Atp6v1c2 and Atp6v1b1 and Atp6v1a and Atp6v1g1) or (Atp6v1d and Atp6v1f and Atp6v1g2 and Atp6v1c2 and Atp6v1e2 and Atp6v1h and Atp6v1a and Atp6v1b2) or (Atp6v1d and Atp6v1h and Atp6v1g2 and Atp6v1f and Atp6v1e1 and Atp6v1a and Atp6v1c1 and Atp6v1b2) or (Atp6v1d and Atp6v1h and Atp6v1g2 and Atp6v1f and Atp6v1e1 and Atp6v1b1 and Atp6v1a and Atp6v1c1) or (Atp6v1d and Atp6v1f and Atp6v1g2 and Atp6v1b1 and Atp6v1h and Atp6v1e1 and Atp6v1a and Atp6v1c1) or (Atp6v1d and Atp6v1f and Atp6v1g3 and Atp6v1b1 and Atp6v1a and Atp6v1h and Atp6v1e2 and Atp6v1c1) or (Atp6v1d and Atp6v1h and Atp6v1f and Atp6v1g3 and Atp6v1e1 and Atp6v1c2 and Atp6v1b1 and Atp6v1a) or (Atp6v1d and Atp6v1g2 and Atp6v1f and Atp6v1c1 and Atp6v1a and Atp6v1h and Atp6v1e2 and Atp6v1b2) or (Atp6v1d and Atp6v1f and Atp6v1g3 and Atp6v1c2 and Atp6v1b1 and Atp6v1e2 and Atp6v1h and Atp6v1a) or (Atp6v1d and Atp6v1f and Atp6v1g2 and Atp6v1c2 and Atp6v1b1 and Atp6v1e1 and Atp6v1a and Atp6v1h) or (Atp6v1d and Atp6v1g2 and Atp6v1f and Atp6v1c2 and Atp6v1e1 and Atp6v1a and Atp6v1h and Atp6v1b2) or (Atp6v1d and Atp6v1f and Atp6v1g1 and Atp6v1e2 and Atp6v1h and Atp6v1c1 and Atp6v1a and Atp6v1b2) or (Atp6v1d and Atp6v1f and Atp6v1g3 and Atp6v1e2 and Atp6v1h and Atp6v1a and Atp6v1b2 and Atp6v1c1) or (Atp6v1d and Atp6v1f and Atp6v1a and Atp6v1h and Atp6v1g1 and Atp6v1e2 and Atp6v1c1 and Atp6v1b2) or (Atp6v1d and Atp6v1f and Atp6v1g3 and Atp6v1c2 and Atp6v1b1 and Atp6v1a and Atp6v1h and Atp6v1e2) or (Atp6v1d and Atp6v1f and Atp6v1g3 and Atp6v1h and Atp6v1e1 and Atp6v1a and Atp6v1b2 and Atp6v1c1) or (Atp6v1d and Atp6v1h and Atp6v1f and Atp6v1g3 and Atp6v1e1 and Atp6v1c1 and Atp6v1b1 and Atp6v1a) or (Atp6v1d and Atp6v1f and Atp6v1g3 and Atp6v1c2 and Atp6v1b1 and Atp6v1h and Atp6v1e1 and Atp6v1a) or (Atp6v1d and Atp6v1h and Atp6v1g2 and Atp6v1f and Atp6v1c2 and Atp6v1b1 and Atp6v1a and Atp6v1e2) or (Atp6v1d and Atp6v1h and Atp6v1f and Atp6v1c2 and Atp6v1a and Atp6v1g1 and Atp6v1e2 and Atp6v1b2) or (Atp6v1d and Atp6v1f and Atp6v1h and Atp6v1g3 and Atp6v1e1 and Atp6v1a and Atp6v1b1 and Atp6v1c1) or (Atp6v1d and Atp6v1f and Atp6v1g2 and Atp6v1e1 and Atp6v1c1 and Atp6v1a and Atp6v1h and Atp6v1b2) or (Atp6v1d and Atp6v1f and Atp6v1g2 and Atp6v1e2 and Atp6v1h and Atp6v1a and Atp6v1b2 and Atp6v1c1) or (Atp6v1d and Atp6v1h and Atp6v1f and Atp6v1g3 and Atp6v1c1 and Atp6v1a and Atp6v1e2 and Atp6v1b2) or (Atp6v1d and Atp6v1f and Atp6v1b1 and Atp6v1g3 and Atp6v1h and Atp6v1e1 and Atp6v1c1 and Atp6v1a) or (Atp6v1d and Atp6v1h and Atp6v1f and Atp6v1e1 and Atp6v1c1 and Atp6v1b1 and Atp6v1a and Atp6v1g1) or (Atp6v1d and Atp6v1f and Atp6v1b1 and Atp6v1a and Atp6v1h and Atp6v1e2 and Atp6v1g3 and Atp6v1c1) or (Atp6v1d and Atp6v1f and Atp6v1e1 and Atp6v1c2 and Atp6v1b1 and Atp6v1a and Atp6v1h and Atp6v1g1) or (Atp6v1d and Atp6v1h and Atp6v1g2 and Atp6v1f and Atp6v1e1 and Atp6v1c2 and Atp6v1a and Atp6v1b2) or (Atp6v1d and Atp6v1g2 and Atp6v1f and Atp6v1b1 and Atp6v1h and Atp6v1e1 and Atp6v1c1 and Atp6v1a) or (Atp6v1d and Atp6v1f and Atp6v1b1 and Atp6v1a and Atp6v1h and Atp6v1g1 and Atp6v1e2 and Atp6v1c1) or (Atp6v1d and Atp6v1f and Atp6v1c2 and Atp6v1g1 and Atp6v1e2 and Atp6v1h and Atp6v1a and Atp6v1b2) or (Atp6v1d and Atp6v1g2 and Atp6v1f and Atp6v1b1 and Atp6v1e2 and Atp6v1h and Atp6v1a and Atp6v1c1) or (Atp6v1d and Atp6v1h and Atp6v1f and Atp6v1e1 and Atp6v1c1 and Atp6v1g2 and Atp6v1b1 and Atp6v1a) or (Atp6v1d and Atp6v1h and Atp6v1f and Atp6v1b1 and Atp6v1a and Atp6v1e2 and Atp6v1g3 and Atp6v1c1) or (Atp6v1d and Atp6v1f and Atp6v1c2 and Atp6v1g3 and Atp6v1e1 and Atp6v1a and Atp6v1h and Atp6v1b2) or (Atp6v1d and Atp6v1h and Atp6v1f and Atp6v1b1 and Atp6v1a and Atp6v1g1 and Atp6v1e2 and Atp6v1c1) or (Atp6v1d and Atp6v1g2 and Atp6v1f and Atp6v1b1 and Atp6v1e1 and Atp6v1a and Atp6v1h and Atp6v1c1) or (Atp6v1d and Atp6v1f and Atp6v1b1 and Atp6v1g1 and Atp6v1h and Atp6v1e1 and Atp6v1a and Atp6v1c1) or (Atp6v1d and Atp6v1f and Atp6v1g3 and Atp6v1e1 and Atp6v1a and Atp6v1h and Atp6v1b2 and Atp6v1c1) or (Atp6v1d and Atp6v1f and Atp6v1g3 and Atp6v1c2 and Atp6v1a and Atp6v1h and Atp6v1e2 and Atp6v1b2) or (Atp6v1d and Atp6v1f and Atp6v1g3 and Atp6v1e1 and Atp6v1c1 and Atp6v1a and Atp6v1h and Atp6v1b2) or (Atp6v1d and Atp6v1f and Atp6v1g2 and Atp6v1c2 and Atp6v1b1 and Atp6v1a and Atp6v1h and Atp6v1e2) or (Atp6v1d and Atp6v1g2 and Atp6v1f and Atp6v1e2 and Atp6v1h and Atp6v1c1 and Atp6v1a and Atp6v1b2) or (Atp6v1d and Atp6v1h and Atp6v1f and Atp6v1a and Atp6v1g1 and Atp6v1e2 and Atp6v1c1 and Atp6v1b2) or (Atp6v1d and Atp6v1h and Atp6v1f and Atp6v1e1 and Atp6v1c1 and Atp6v1a and Atp6v1g3 and Atp6v1b2) or (Atp6v1d and Atp6v1h and Atp6v1f and Atp6v1c1 and Atp6v1g2 and Atp6v1b1 and Atp6v1a and Atp6v1e2) or (Atp6v1d and Atp6v1g2 and Atp6v1f and Atp6v1e1 and Atp6v1c2 and Atp6v1b1 and Atp6v1a and Atp6v1h) or (Atp6v1d and Atp6v1g2 and Atp6v1f and Atp6v1c1 and Atp6v1b1 and Atp6v1a and Atp6v1h and Atp6v1e2) or (Atp6v1d and Atp6v1f and Atp6v1g1 and Atp6v1h and Atp6v1e1 and Atp6v1c1 and Atp6v1a and Atp6v1b2) or (Atp6v1d and Atp6v1f and Atp6v1c1 and Atp6v1g2 and Atp6v1b1 and Atp6v1a and Atp6v1h and Atp6v1e2) or (Atp6v1d and Atp6v1h and Atp6v1f and Atp6v1c1 and Atp6v1g2 and Atp6v1a and Atp6v1e2 and Atp6v1b2) or (Atp6v1d and Atp6v1h and Atp6v1f and Atp6v1a and Atp6v1e2 and Atp6v1g3 and Atp6v1c1 and Atp6v1b2) or (Atp6v1d and Atp6v1f and Atp6v1g2 and Atp6v1h and Atp6v1e1 and Atp6v1c1 and Atp6v1a and Atp6v1b2) or (Atp6v1d and Atp6v1g2 and Atp6v1f and Atp6v1b1 and Atp6v1e1 and Atp6v1c1 and Atp6v1a and Atp6v1h) or (Atp6v1d and Atp6v1h and Atp6v1f and Atp6v1e1 and Atp6v1g2 and Atp6v1b1 and Atp6v1a and Atp6v1c1) or (Atp6v1d and Atp6v1f and Atp6v1c2 and Atp6v1b1 and Atp6v1g1 and Atp6v1e2 and Atp6v1h and Atp6v1a) or (Atp6v1d and Atp6v1f and Atp6v1g2 and Atp6v1b1 and Atp6v1e2 and Atp6v1h and Atp6v1a and Atp6v1c1) or (Atp6v1d and Atp6v1h and Atp6v1g2 and Atp6v1f and Atp6v1c2 and Atp6v1a and Atp6v1e2 and Atp6v1b2) or (Atp6v1d and Atp6v1h and Atp6v1f and Atp6v1g2 and Atp6v1a and Atp6v1e2 and Atp6v1c1 and Atp6v1b2) or (Atp6v1d and Atp6v1f and Atp6v1h and Atp6v1a and Atp6v1e2 and Atp6v1b2 and Atp6v1g3 and Atp6v1c1) or (Atp6v1d and Atp6v1g2 and Atp6v1f and Atp6v1e1 and Atp6v1c1 and Atp6v1a and Atp6v1h and Atp6v1b2) or (Atp6v1d and Atp6v1f and Atp6v1b1 and Atp6v1g1 and Atp6v1e2 and Atp6v1h and Atp6v1a and Atp6v1c1) or (Atp6v1d and Atp6v1f and Atp6v1g3 and Atp6v1e2 and Atp6v1h and Atp6v1c1 and Atp6v1a and Atp6v1b2) or (Atp6v1d and Atp6v1f and Atp6v1g1 and Atp6v1e2 and Atp6v1h and Atp6v1a and Atp6v1b2 and Atp6v1c1) or (Atp6v1d and Atp6v1f and Atp6v1g1 and Atp6v1h and Atp6v1e1 and Atp6v1a and Atp6v1b2 and Atp6v1c1) or (Atp6v1d and Atp6v1h and Atp6v1g2 and Atp6v1f and Atp6v1e1 and Atp6v1c1 and Atp6v1b1 and Atp6v1a) or (Atp6v1d and Atp6v1f and Atp6v1c1 and Atp6v1b1 and Atp6v1a and Atp6v1h and Atp6v1g1 and Atp6v1e2) or (Atp6v1d and Atp6v1f and Atp6v1g3 and Atp6v1b1 and Atp6v1e1 and Atp6v1c1 and Atp6v1a and Atp6v1h) or (Atp6v1d and Atp6v1f and Atp6v1c2 and Atp6v1g2 and Atp6v1e1 and Atp6v1a and Atp6v1h and Atp6v1b2) or (Atp6v1d and Atp6v1h and Atp6v1f and Atp6v1e1 and Atp6v1g2 and Atp6v1c2 and Atp6v1b1 and Atp6v1a) or (Atp6v1d and Atp6v1h and Atp6v1f and Atp6v1c2 and Atp6v1a and Atp6v1e2 and Atp6v1g3 and Atp6v1b2) or (Atp6v1d and Atp6v1g2 and Atp6v1f and Atp6v1c2 and Atp6v1b1 and Atp6v1a and Atp6v1h and Atp6v1e2) or (Atp6v1d and Atp6v1h and Atp6v1f and Atp6v1c1 and Atp6v1b1 and Atp6v1a and Atp6v1e2 and Atp6v1g3) or (Atp6v1d and Atp6v1h and Atp6v1f and Atp6v1g3 and Atp6v1c2 and Atp6v1a and Atp6v1e2 and Atp6v1b2) or (Atp6v1d and Atp6v1f and Atp6v1c2 and Atp6v1b1 and Atp6v1a and Atp6v1h and Atp6v1e2 and Atp6v1g3) or (Atp6v1d and Atp6v1g2 and Atp6v1f and Atp6v1e2 and Atp6v1h and Atp6v1a and Atp6v1b2 and Atp6v1c1) or (Atp6v1d and Atp6v1h and Atp6v1f and Atp6v1e1 and Atp6v1c1 and Atp6v1b1 and Atp6v1a and Atp6v1g3) or (Atp6v1d and Atp6v1h and Atp6v1f and Atp6v1e1 and Atp6v1c2 and Atp6v1a and Atp6v1g1 and Atp6v1b2) or (Atp6v1d and Atp6v1h and Atp6v1f and Atp6v1e1 and Atp6v1c2 and Atp6v1b1 and Atp6v1a and Atp6v1g3) or (Atp6v1d and Atp6v1f and Atp6v1b1 and Atp6v1g1 and Atp6v1h and Atp6v1e1 and Atp6v1c1 and Atp6v1a) or (Atp6v1d and Atp6v1f and Atp6v1c2 and Atp6v1a and Atp6v1h and Atp6v1e2 and Atp6v1g3 and Atp6v1b2) or (Atp6v1d and Atp6v1f and Atp6v1c1 and Atp6v1b1 and Atp6v1a and Atp6v1h and Atp6v1e2 and Atp6v1g3) or (Atp6v1d and Atp6v1f and Atp6v1g3 and Atp6v1e1 and Atp6v1a and Atp6v1h and Atp6v1b2 and Atp6v1c1) or (Atp6v1d and Atp6v1f and Atp6v1g2 and Atp6v1h and Atp6v1e1 and Atp6v1a and Atp6v1b2 and Atp6v1c1) or (Atp6v1d and Atp6v1h and Atp6v1g2 and Atp6v1f and Atp6v1e1 and Atp6v1c1 and Atp6v1a and Atp6v1b2) or (Atp6v1d and Atp6v1h and Atp6v1f and Atp6v1e1 and Atp6v1a and Atp6v1g3 and Atp6v1c1 and Atp6v1b2))

21. Choline phosphate intracellular transport
   Choline phosphate C5H13NO4P [cytosol] <-> Choline phosphate C5H13NO4P [lysosome]

22. CoA transport in lysosome via diffusion
   Coenzyme A [cytosol] <-> Coenzyme A [lysosome]

23. Chondroitin sulfate A transport, extracellular to lysosome
   Chondroitin sulfate A (GalNAc4S-GlcA) proteoglycan [extracellular] -> Chondroitin sulfate A (GalNAc4S-GlcA) proteoglycan [lysosome]

24. Chondroitin sulfate B transport, extracellular to lysosome
   Chondroitin sulfate B / dermatan sulfate (IdoA2S-GalNAc4S) proteoglycan [extracellular] -> Chondroitin sulfate B / dermatan sulfate (IdoA2S-GalNAc4S) proteoglycan [lysosome]

25. Chondroitin sulfate C transport, extracellular to lysosome
   Chondroitin sulfate C (GalNAc6S-GlcA) proteoglycan [extracellular] -> Chondroitin sulfate C (GalNAc6S-GlcA) proteoglycan [lysosome]

26. Chondroitin sulfate D transport, extracellular to lysosome
   Chondroitin sulfate D (GlcNAc6S-GlcA2S) proteoglycan [extracellular] -> Chondroitin sulfate D (GlcNAc6S-GlcA2S) proteoglycan [lysosome]

27. Chondroitin sulfate E transport, extracellular to lysosome
   Chondroitin sulfate E (GalNAc4,6diS-GlcA) proteoglycan [extracellular] -> Chondroitin sulfate E (GalNAc4,6diS-GlcA) proteoglycan [lysosome]

28. Cytidine facilated transport from lysosome
   Cytidine [lysosome] <-> Cytidine [cytosol]
   Genes: Slc29a3

29. D-alanine transport via proton symport (lysosome)
   D-Alanine [lysosome] + H+ [lysosome] <-> H+ [cytosol] + D-Alanine [cytosol]
   Genes: Slc36a1

30. Dihydrofolate reversible lysosomal transport
   7,8-Dihydrofolate [cytosol] <-> 7,8-Dihydrofolate [lysosome]

31. Digalside hs intracellular transport
   Digalactosylceramide [cytosol] <-> Digalactosylceramide [lysosome]

32. Dephospho-CoA transport from lysosome via diffusion
   Dephospho-CoA [lysosome] <-> Dephospho-CoA [cytosol]

33. Formaldehyde transport via diffusion (lysosomall)
   Formaldehyde [lysosome] <-> Formaldehyde [cytosol]

34. L-fucose efflux from lysosome
   L-Fucose [lysosome] -> L-Fucose [cytosol]

35. Galgluside hs intracellular transport
   Galactosyl glucosyl ceramide [cytosol] <-> Galactosyl glucosyl ceramide [lysosome]

36. Galactocerebroside intracellular transport
   Galactocerebroside (homo sapiens) [cytosol] <-> Galactocerebroside (homo sapiens) [lysosome]

37. Galactose efflux from lysosome
   D-Galactose [lysosome] -> D-Galactose [cytosol]

38. Globoside intracellular transport
   Globoside (homo sapiens) [cytosol] <-> Globoside (homo sapiens) [lysosome]

39. Glucuronate transport into lysososme
   D-Glucuronate [cytosol] + H+ [cytosol] <-> H+ [lysosome] + D-Glucuronate [lysosome]
   Genes: Slc17a5

40. Glucose efflux from lysosome
   D-Glucose [lysosome] -> D-Glucose [cytosol]

41. Glutamate transport, lysosomal
   L-Glutamate [lysosome] -> L-Glutamate [cytosol]

42. Glycine reversible transport via proton symport (lysosome)
   Glycine [lysosome] + H+ [lysosome] <-> H+ [cytosol] + Glycine [cytosol]
   Genes: Slc36a1

43. Guanosine facilated transport from lysosome
   Guanosine [lysosome] <-> Guanosine [cytosol]
   Genes: Slc29a3

44. Hydrogen peroxide lysosomal transport via diffusion
   Hydrogen peroxide [cytosol] <-> Hydrogen peroxide [lysosome]

45. H2O transport, lysosomal
   H2O [cytosol] <-> H2O [lysosome]

46. Hyaluronan transport, extracellular to lysosome, EC 3.2.1.35
   Hyaluronan [extracellular] -> Hyaluronan [lysosome]

47. Heparan sulfate transport, extracellular to lysosome
   Heparan sulfate proteoglycan [extracellular] -> Heparan sulfate proteoglycan [lysosome]

48. Hypoxanthine facilated transport from lysosome
   Hypoxanthine [lysosome] <-> Hypoxanthine [cytosol]
   Genes: Slc29a3

49. Iduronate transport into lysososme
   L-Iduronate [cytosol] + H+ [cytosol] <-> H+ [lysosome] + L-Iduronate [lysosome]
   Genes: Slc17a5

50. Inosine facilated transport from lysosome
   Inosine [lysosome] <-> Inosine [cytosol]
   Genes: Slc29a3

51. Keratan sulfate II (core 2) transport, extracellular to lysosome
   Keratan sulfate II (core 2-linked) [extracellular] -> Keratan sulfate II (core 2-linked) [lysosome]

52. Keratan sulfate II (core 4) transport, extracellular to lysosome
   Keratan sulfate II (core 4-linked) [extracellular] -> Keratan sulfate II (core 4-linked) [lysosome]

53. Keratan sulfate I transport, extracellular to lysosome
   Keratan sulfate I [extracellular] -> Keratan sulfate I [lysosome]

54. Lactose transport from cytosol to lysosome (via autophagocytosis)
   Lactose C12H22O11 [cytosol] -> Lactose C12H22O11 [lysosome]

55. Mannose efflux from lysosome
   D-Mannose [lysosome] -> D-Mannose [cytosol]

56. Methanol transporter, lysosome
   Methanol [cytosol] <-> Methanol [lysosome]

57. N2m2nmasn transport, extracellular to lysosome
   N-Acetyl-beta-D-glucosaminyl-1,2-alpha-D-mannosyl-1,3-(N-acetyl-beta-D-glucosaminyl-1,2-alpha-D-mannosyl-1,6)-(N-acetyl-beta-D-glucosaminyl-1,4)-beta-D-mannosyl-1,4-N-acetyl-beta-D-glucosaminyl-R [extracellular] -> N-Acetyl-beta-D-glucosaminyl-1,2-alpha-D-mannosyl-1,3-(N-acetyl-beta-D-glucosaminyl-1,2-alpha-D-mannosyl-1,6)-(N-acetyl-beta-D-glucosaminyl-1,4)-beta-D-mannosyl-1,4-N-acetyl-beta-D-glucosaminyl-R [lysosome]

58. D-proline reversible transport via proton symport (lysosome)
   H+ [lysosome] + D-Proline [lysosome] <-> D-Proline [cytosol] + H+ [cytosol]
   Genes: Slc36a1

59. L-proline reversible transport via proton symport (lysosome)
   H+ [lysosome] + L-Proline [lysosome] <-> L-Proline [cytosol] + H+ [cytosol]
   Genes: Slc36a1

60. Fatty acid intracellular transport
   Rtotal c [cytosol] <-> Rtotal c [lysosome]

61. S2l2fn2m2masn transport, extracellular to lysosome
   PA6 [extracellular] -> PA6 [lysosome]

62. S2l2n2m2masn transport, extracellular to lysosome
   De-Fuc form of PA6 [extracellular] -> De-Fuc form of PA6 [lysosome]

63. Sgalside hs intracellular transport
   Sulfatide galactocerebroside (homo sapiens) [cytosol] <-> Sulfatide galactocerebroside (homo sapiens) [lysosome]

64. Sulfate transport (lysosome)
   Sulfate [lysosome] <-> Sulfate [cytosol]

65. Sphingosine intracellular transport
   Sphingosine cytosol [cytosol] <-> Sphingosine cytosol [lysosome]

66. Sphingomyelin intracellular transport
   Sphingomyelin (homo sapiens) [cytosol] <-> Sphingomyelin (homo sapiens) [lysosome]

67. 5,6,7,8-Tetrahydrofolate transport, diffusion, lysosomal
   5,6,7,8-Tetrahydrofolate [cytosol] <-> 5,6,7,8-Tetrahydrofolate [lysosome]

68. Thymidine facilated transport from lysosome
   Thymidine C10H14N2O5 [lysosome] <-> Thymidine C10H14N2O5 [cytosol]
   Genes: Slc29a3

69. Udpacgal intracellular transport
   UDP-N-acetyl-D-galactosamine [cytosol] <-> UDP-N-acetyl-D-galactosamine [lysosome]

70. Udp intracellular transport
   UDP C9H11N2O12P2 [cytosol] <-> UDP C9H11N2O12P2 [lysosome]

71. Uridine facilated transport from lysosome
   Uridine [lysosome] <-> Uridine [cytosol]
   Genes: Slc29a3

72. Xylose efflux from lysosome
   D-Xylose [lysosome] -> D-Xylose [cytosol]

Genes: Slc36a1, Slc17a5, Slc29a3, Atp6v0b, Atp6v0c, Atp6v0a4, Atp6v0e, Atp6v0d2, Atp6v0d1, Atp6v0a1, Tcirg1, Atp6v0a2, Atp6v1d, Atp6v1f, Atp6v1g1, Atp6v1e1, Atp6v1c1, Atp6v1a, Atp6v1h, Atp6v1b2, Atp6v1g3, Atp6v1b1, Atp6v1e2, Atp6v1g2, Atp6v1c2

Subsystem: Transport, Lysosomal